Cardiolipin Biosynthesis CL(20:2(11Z,14Z)/18:1(9Z)/18:0/20:5(5Z,8Z,11Z,14Z,17Z)) (SMP0320900)

Organism: Mus musculus
Category: Metabolite Pathway / Metabolic

Reactions among these elements:
1. Dihydroxyacetone phosphate + NADH => Glycerol 3-phosphate + NAD; enzyme: Glycerol-3-phosphate dehydrogenase [NAD(+)], cytoplasmic (Gpd1)
2. Eicosadienoyl-CoA + Glycerol 3-phosphate => Coenzyme A + LysoPA(20:2(11Z,14Z)/0:0); enzyme: Glycerol-3-phosphate acyltransferase (Gpam)

Proteins:
Glycerol-3-phosphate dehydrogenase [NAD(+)], cytoplasmic (Gpd1, P13707); Glycerol-3-phosphate dehydrogenase [NAD(+)], cytoplasmic (Gpd1, Q5DTS5); 1-Acyl-sn-glycerol-3-phosphate acyltransferase epsilon (Agpat5, Q9D1E8); 1-acyl-sn-glycerol-3-phosphate acyltransferase epsilon (Agpat5, Q8CGN6); Phosphatidate cytidylyltransferase 2 (Cds2, Q99L43); Phosphatidate cytidylyltransferase 2 (Cds2, Q6NSU1); CDP-diacylglycerol--glycerol-3-phosphate 3-phosphatidyltransferase, mitochondrial (Pgs1, Q8BHF7); CDP-diacylglycerol--glycerol-3-phosphate 3-phosphatidyltransferase, mitochondrial (Pgs1, Q8R4R7); Phosphatidylglycerophosphatase and protein-tyrosine phosphatase 1 (Ptpmt1, Q66GT5); Phosphatidylglycerophosphatase and protein-tyrosine phosphatase 1 (Ptpmt1, Q9D622); Glycerol-3-phosphate acyltransferase; Cardiolipin synthase

Genes in the diagram:
Gpam, Crls1

Metabolites:
CDP-DG(18:0/20:5(5Z,8Z,11Z,14Z,17Z)); Coenzyme A; Cytidine monophosphate; Cytidine triphosphate; Dihydroxyacetone phosphate; Eicosadienoyl-CoA; Glycerol 3-phosphate; Hydrogen Ion; LysoPA(20:2(11Z,14Z)/0:0); NAD; NADH; Oleoyl-CoA; PA(20:2(11Z,14Z)/18:1(9Z)); PG(16:0/16:0); Phosphate; Pyrophosphate; Water

Summary:
Cardiolipin (CL) is an important component of the inner mitochondrial membrane where it constitutes about 20% of the total lipid composition. It is essential for the optimal function of numerous enzymes that are involved in mitochondrial energy metabolism (Wikipedia). Cardiolipin biosynthesis occurs mainly in the mitochondria, but there also exists an alternative synthesis route for CDP-diacylglycerol that takes place in the endoplasmic reticulum. This second route may supplement this pathway. All membrane-localized enzymes are coloured dark green in the image. First, dihydroxyacetone phosphate (or glycerone phosphate) from glycolysis is used by the cytosolic enzyme glycerol-3-phosphate dehydrogenase [NAD(+)] to synthesize sn-glycerol 3-phosphate. Second, the mitochondrial outer membrane enzyme glycerol-3-phosphate acyltransferase esterifies an acyl-group to the sn-1 position of sn-glycerol 3-phosphate to form 1-acyl-sn-glycerol 3-phosphate (lysophosphatidic acid or LPA). Third, the enzyme 1-acyl-sn-glycerol-3-phosphate acyltransferase converts LPA into phosphatidic acid (PA or 1,2-diacyl-sn-glycerol 3-phosphate) by esterifying an acyl-group to the sn-2 position of the glycerol backbone. PA is then transferred to the inner mitochondrial membrane to continue cardiolipin synthesis. Fourth, magnesium-dependent phosphatidate cytidylyltransferase catalyzes the conversion of PA into CDP-diacylglycerol. Fifth, CDP-diacylglycerol--glycerol-3-phosphate 3-phosphatidyltransferase synthesizes phosphatidylglycerophosphate (PGP). Sixth, phosphatidylglycerophosphatase and protein-tyrosine phosphatase dephosphorylates PGP to form phosphatidylglycerol (PG). Last, cardiolipin synthase catalyzes the synthesis of cardiolipin by transferring a phosphatidyl group from a second CDP-diacylglycerol to PG. It requires a divalent metal cation cofactor.

References:
PMID 3027100, PMID 3755721, PMID 3015943, PMID 1721057, PMID 16682971, PMID 16141072